Biomass and maintenance functions in Klebsiella pneumoniae strain iKP_SF1197
Subsystem of iYL1228 strain model iKP_SF1197, a genome-scale metabolic model of Klebsiella pneumoniae strain iKP_SF1197. It holds 3 reactions and 1 gene.

reaction | equation | compartment | EC | gene rule | PMID
ATP maintenance requirement | ATP C10H12N5O13P3 + H2O → ADP C10H12N5O10P2 + H+ + Phosphate | cytosol | 3.6.1.15, 3.6.1.3, 3.6.1.5 | - | -
Nucleoside-triphosphatase (ATP) | ATP C10H12N5O13P3 + H2O → ADP C10H12N5O10P2 + H+ + Phosphate | cytosol | 3.6.1.15, 3.6.1.3, 3.6.1.5 | KPSF_04699 | -
Biomass | 0.007 ADP-L-glycero-D-manno-heptose [cytosol] + 0.621 L-Alanine [cytosol] + 0.306 L-Arginine [cytosol] + 0.204 L-Asparagine [cytosol] + 0.31 L-Aspartate [cytosol] + 71.785 ATP C10H12N5O13P3 [cytosol] + 0.0013 Cardiolipin (tetrahexadecanoyl, n-C16:0) [periplasm] + 0.0004 Cardiolipin (tetrahexadec-9-enoyl, n-C16:1) [periplasm] + 0.0002 Cardiolipin (tetraoctadec-11-enoyl, n-C18:1) [periplasm] + 0.117 CTP C9H12N3O14P3 [cytosol] + 0.078 L-Cysteine [cytosol] + 0.017 DATP C10H12N5O12P3 [cytosol] + 0.022 DCTP C9H12N3O13P3 [cytosol] + 0.022 DGTP C10H12N5O13P3 [cytosol] + 0.142 DTDP-L-rhamnose [cytosol] + 0.017 DTTP C10H13N2O14P3 [cytosol] + 0.011 D-Glucosamine 6-phosphate [cytosol] + 0.251 L-Glutamine [cytosol] + 0.304 L-Glutamate [cytosol] + 0.539 Glycine [cytosol] + 0.124 GTP C10H12N5O14P3 [cytosol] + 66.5191 H2O [cytosol] + 0.089 L-Histidine [cytosol] + 0.199 L-Isoleucine [cytosol] + 0.005 3-Deoxy-D-manno-2-octulosonate [cytosol] + 0.383 L-Leucine [cytosol] + 0.0204 2,3,2'3'-Tetrakis(beta-hydroxymyristoyl)-D-glucosaminyl-1,6-beta-D-glucosamine 1,4'-bisphosphate [cytosol] + 0.239 L-Lysine [cytosol] + 0.053 D-Mannose 1-phosphate [cytosol] + 0.095 L-Methionine [cytosol] + 0.011 Two disacharide linked murein units, pentapeptide crosslinked tetrapeptide (A2pm->D-ala) (middle of chain) [periplasm] + 0.01148 Phosphatidylethanolamine (dihexadecanoyl, n-C16:0) [cytosol] + 0.02952 Phosphatidylethanolamine (dihexadecanoyl, n-C16:0) [periplasm] + 0.00364 Phosphatidylethanolamine (dihexadec-9enoyl, n-C16:1) [cytosol] + 0.00936 Phosphatidylethanolamine (dihexadec-9enoyl, n-C16:1) [periplasm] + 0.00224 Phosphatidylethanolamine (dioctadec-11-enoyl, n-C18:1) [cytosol] + 0.00576 Phosphatidylethanolamine (dioctadec-11-enoyl, n-C18:1) [periplasm] + 0.001185 Phosphatidylglycerol (dihexadecanoyl, n-C16:0) [cytosol] + 0.001015 Phosphatidylglycerol (dihexadecanoyl, n-C16:0) [periplasm] + 0.000377 Phosphatidylglycerol (dihexadec-9-enoyl, n-C16:1) [cytosol] + 0.000323 Phosphatidylglycerol (dihexadec-9-enoyl, n-C16:1) [periplasm] + 0.000215 Phosphatidylglycerol (dioctadec-11-enoyl, n-C18:1) [cytosol] + 0.000185 Phosphatidylglycerol (dioctadec-11-enoyl, n-C18:1) [periplasm] + 0.211 L-Phenylalanine [cytosol] + 0.191 L-Proline [cytosol] + 0.444 L-Serine [cytosol] + 0.265 L-Threonine [cytosol] + 0.066 L-Tryptophan [cytosol] + 0.0408 Tetradecanoate (n-C14:0) [cytosol] + 0.066 L-Tyrosine [cytosol] + 0.003 UDPglucose [cytosol] + 0.076 UDPgalactose [cytosol] + 0.001 UDPgalacturonate [cytosol] + 0.107 UTP C9H11N2O15P3 [cytosol] + 0.319 L-Valine [cytosol] → 71.7 ADP C10H12N5O10P2 [cytosol] + 71.7 H+ [cytosol] + 71.7 Phosphate [cytosol] + 0.51169 Diphosphate [cytosol] | several | - | - | -